A KEGG organism pathway
Organism: Clavibacter michiganensis subsp. insidiosus (Prokaryotes > Bacteria > Actinomycetota > Clavibacter)
Projected from a reference pathway through KEGG orthologs, so not all of it need apply to this organism.

## Reactions
  L-Glutamate => gamma-L-Glutamyl-L-cysteine. ATP + L-Glutamate + L-Cysteine <=> ADP + Orthophosphate + gamma-L-Glutamyl-L-cysteine (R00894, EC 6.3.2.2). Catalysed by glutamate---cysteine ligase / carboxylate-amine ligase: VO01_05850.
  5-Oxoproline => L-Glutamate. ATP + 5-Oxoproline + 2 H2O <=> ADP + Orthophosphate + L-Glutamate (R00251, EC 3.5.2.9). Catalysed by 5-oxoprolinase (ATP-hydrolysing) subunit A: VO01_02590.
  Glutathione => Glutathione disulfide. Hydrogen peroxide + 2 Glutathione <=> Glutathione disulfide + 2 H2O (R00274, EC 1.11.1.9). Catalysed by glutathione peroxidase: VO01_08385.
  Glutathione => Cys-Gly + L-Glutamate. Glutathione + H2O <=> Cys-Gly + L-Glutamate (R00494, EC 3.4.19.13). Catalysed by gamma-glutamyltranspeptidase / glutathione hydrolase: VO01_08915.
  Cys-Gly => Glycine + L-Cysteine. Cys-Gly + H2O <=> L-Cysteine + Glycine (R00899, EC 3.4.11.2). Catalysed by aminopeptidase N: VO01_06400.
  Glutathione + L-Amino acid => (5-L-Glutamyl)-L-amino acid + Cys-Gly. Glutathione + L-Amino acid <=> Cys-Gly + (5-L-Glutamyl)-L-amino acid (R01262, EC 2.3.2.2). Catalysed by gamma-glutamyltranspeptidase / glutathione hydrolase: VO01_08915.
  R-S-Glutathione => R-S-Cysteinylglycine + L-Glutamate. R-S-Glutathione + H2O <=> R-S-Cysteinylglycine + L-Glutamate (R03916, EC 2.3.2.2). Catalysed by gamma-glutamyltranspeptidase / glutathione hydrolase: VO01_08915.
  R-S-Cysteinylglycine => S-Substituted L-cysteine + Glycine. R-S-Cysteinylglycine + H2O <=> S-Substituted L-cysteine + Glycine (R04951, EC 3.4.11.2). Catalysed by aminopeptidase N: VO01_06400.
  NADP+ => NADPH. Isocitrate + NADP+ <=> 2-Oxoglutarate + CO2 + NADPH + H+ (R00267, EC 1.1.1.42). Catalysed by isocitrate dehydrogenase: VO01_13035.
  NADP+ => NADPH. 6-Phospho-D-gluconate + NADP+ <=> D-Ribulose 5-phosphate + CO2 + NADPH + H+ (R01528, EC 1.1.1.44). Catalysed by 6-phosphogluconate dehydrogenase: VO01_00015.
  NADP+ => NADPH. beta-D-Glucose 6-phosphate + NADP+ <=> D-Glucono-1,5-lactone 6-phosphate + NADPH + H+ (R02736, EC 1.1.1.363, 1.1.1.49). Catalysed by glucose-6-phosphate 1-dehydrogenase: VO01_04230, VO01_07920.

## Other genes on the map
  VO01_07360: aminopeptidase

The pathway described above: Glutathione metabolism - Clavibacter michiganensis subsp. insidiosus
KEGG pathway cmh00480
Class: Metabolism > Metabolism of other amino acids
